Pyrimidine catabolism in Pseudomonas monteilii NBRC 103158 = DSM 14164
Subsystem of AGORA 1.03 Pseudomonas monteilii NBRC 103158 = DSM 14164, a genome-scale metabolic model of Pseudomonas monteilii NBRC 103158 = DSM 14164. It holds 18 reactions and 15 genes.

1. Cytosine Deaminase, EC 3.5.4.1
   cytosine + H2O + H+ -> Ammonium + uracil  (cytosol)
   Genes: g.242449.CDS.3529 or g.242449.CDS.4613 or g.242449.CDS.5434

2. Dihydrouracil Dehydrogenase (NADP), EC 1.3.1.2
   5,6-dihydrouracil + NADP+ <-> H+ + NADPH + uracil  (cytosol)
   Genes: g.242449.CDS.2697

3. Dihydropyrimidinase (5, 6-Dihydrouracil), EC 3.5.2.2
   5,6-dihydrouracil + H2O -> N-carbamoyl-beta-alaninate + H+  (cytosol)
   Genes: g.242449.CDS.2644 or g.242449.CDS.1446

4. B-Ureidopropionase, EC 3.5.1.6
   N-carbamoyl-beta-alaninate + H2O + 2 H+ -> beta-alanine + CO2 + Ammonium  (cytosol)
   Genes: g.242449.CDS.2121

5. Dihydropyrimidinase (Dihydrothymine), EC 3.5.2.2
   5,6-dihydrothymine + H2O -> 3-Ureidoisobutyrate + H+  (cytosol)
   Genes: g.242449.CDS.2644 or g.242449.CDS.1446

6. Beta-Ureidopropionase (D-3-Amino-Isobutanoate Forming)
   3-Ureidoisobutyrate + H2O + 2 H+ -> D-3-Amino-isobutanoate + CO2 + Ammonium  (cytosol)
   Genes: g.242449.CDS.2121

7. Dihydrothymin Dehydrogenase (NADP), EC 1.3.1.2
   5,6-dihydrothymine + NADP+ <-> H+ + NADPH + Thymine  (cytosol)
   Genes: g.242449.CDS.2697

8. Thymidine Phosphorylase, EC 2.4.2.2, 2.4.2.4
   phosphate + Thymidine <-> 2-Deoxy-D-ribose 1-phosphate + Thymine  (cytosol)
   Genes: g.242449.CDS.4810

9. DUTP Diphosphatase, EC 3.6.1.-, 3.6.1.23, 3.6.1.9
   dUTP + H2O -> dUMP + H+ + Diphosphate  (cytosol)
   Genes: g.242449.CDS.2931 or g.242449.CDS.1455

10. 5-Nucleotidase (dUMP), EC 3.1.3.5, 3.1.3.89
   dUMP + H2O -> Deoxyuridine + phosphate  (cytosol)
   Genes: g.242449.CDS.5060 or g.242449.CDS.1907

11. 5-Methylcytosine aminohydrolase
   5-Methylcytosine + H2O + H+ -> Ammonium + Thymine  (cytosol)
   Genes: g.242449.CDS.5434 or g.242449.CDS.3529 or g.242449.CDS.4613

12. 5-Nucleotidase (dCMP), EC 3.1.3.5, 3.1.3.89
   dCMP + H2O -> Deoxycytidine + phosphate  (cytosol)
   Genes: g.242449.CDS.5060

13. Deoxycytidine Deaminase, EC 3.5.4.5
   Deoxycytidine + H2O + H+ -> Deoxyuridine + Ammonium  (cytosol)
   Genes: g.242449.CDS.5353 or g.242449.CDS.4392

14. 5-Nucleotidase (CMP), EC 3.1.3.5, 3.1.3.91
   CMP + H2O -> Cytidine + phosphate  (cytosol)
   Genes: g.242449.CDS.5060

15. Cytidine Deaminase, EC 3.5.4.5
   Cytidine + H2O + H+ -> Ammonium + Uridine  (cytosol)
   Genes: g.242449.CDS.4392 or g.242449.CDS.5353

16. 5-Nucleotidase (dTMP), EC 3.1.3.35, 3.1.3.5, 3.1.3.89
   dTMP + H2O -> phosphate + Thymidine  (cytosol)
   Genes: g.242449.CDS.5060

17. P1,P4-Bis(5-nucleosyl)-tetraphosphate nucleotidohydrolase
   H2O + P1,P4-Bis(5-uridyl) tetraphosphate; UppppU <-> 2 H+ + UMP + UTP  (cytosol)
   Genes: g.242449.CDS.2809

18. 5-Nucleotidase (UMP), EC 3.1.3.5
   H2O + UMP -> phosphate + Uridine  (cytosol)
   Genes: g.242449.CDS.5060

Genes: g.242449.CDS.2121, g.242449.CDS.3529, g.242449.CDS.4613, g.242449.CDS.5434, g.242449.CDS.4392, g.242449.CDS.5353, g.242449.CDS.2644, g.242449.CDS.1446, g.242449.CDS.2697, g.242449.CDS.2931, g.242449.CDS.1455, g.242449.CDS.5060, g.242449.CDS.1907, g.242449.CDS.4810, g.242449.CDS.2809